L-isoleucine biosynthesis IV in an organism or community that the file does not name
Subsystem of 180_genome (pavan-kumar-s/community_modelling), a genome-scale metabolic model of an organism or community that the file does not name. It holds 18 reactions and 9 genes.

1. Propanoate:CoA ligase (AMP-forming), EC 6.2.1.17
   ATP + CoA + Propionate → PPi + H+ + AMP + Propionyl-CoA  (cytosol)

2. L-Leucine:2-oxoglutarate aminotransferase, EC 2.6.1.42
   2-Oxoglutarate + L-Leucine ⇌ L-Glutamate + 4MOP  (cytosol)
   Genes: NODE_1_1031258_1030212

3. L-Valine:2-oxoglutarate aminotransferase, EC 2.6.1.42
   2-Oxoglutarate + L-Valine ⇌ L-Glutamate + 3-Methyl-2-oxobutanoate  (cytosol)
   Genes: NODE_1_1031258_1030212

4. L-Isoleucine:2-oxoglutarate aminotransferase, EC 2.6.1.42
   2-Oxoglutarate + L-Isoleucine ⇌ L-Glutamate + 3MOP  (cytosol)
   Genes: NODE_1_1031258_1030212

5. 2,3-Dihydroxy-3-methylbutanoate hydro-lyase, EC 4.2.1.9
   2,3-Dihydroxy-isovalerate → H2O + 3-Methyl-2-oxobutanoate  (cytosol)
   Genes: NODE_1_2175182_2173518 or NODE_1_2269763_2271433 or NODE_1_2232440_2234140

6. ATP:propanoate adenylyltransferase, EC 6.2.1.17
   ATP + Propionate → PPi + Propionyladenylate  (cytosol)

7. Propionyladenylate:CoA propionyltransferase, EC 6.2.1.17
   CoA + Propionyladenylate → H+ + AMP + Propionyl-CoA  (cytosol)

8. (R)-2,3-Dihydroxy-3-methylbutanoate hydro-lyase, EC 4.2.1.9
   (2R)-2,3-dihydroxy-3-methylbutanoate → H2O + 3-Methyl-2-oxobutanoate  (cytosol)
   Genes: NODE_1_2175182_2173518 or NODE_1_2269763_2271433 or NODE_1_2232440_2234140

9. pyruvate:pyruvate acetaldehydetransferase (decarboxylating), EC 2.2.1.6, 4.1.3.18
   H+ + 2 Pyruvate → CO2 + ALCTT  (cytosol)
   Genes: NODE_1_1509617_1507902 or NODE_1_549108_547549

10. 2-Acetolactate pyruvate-lyase (carboxylating), EC 2.2.1.6, 4.1.3.18
   ALCTT + TPP ⇌ Pyruvate + 2-Hydroxyethyl-ThPP  (cytosol)
   Genes: NODE_1_1509617_1507902 or NODE_1_549108_547549

11. pyruvate:thiamin diphosphate acetaldehydetransferase (decarboxylating), EC 2.2.1.6, 4.1.3.18
   H+ + Pyruvate + TPP → CO2 + 2-Hydroxyethyl-ThPP  (cytosol)
   Genes: (NODE_1_1509617_1507902 or NODE_1_549108_547549 or NODE_2_61797_60853) and NODE_2_60617_59652

12. (S)-2-Aceto-2-hydroxybutanoate pyruvate-lyase (carboxylating), EC 2.2.1.6, 4.1.3.18
   2-Hydroxyethyl-ThPP + 2-Oxobutyrate ⇌ TPP + 2-Aceto-2-hydroxybutanoate  (cytosol)
   Genes: NODE_1_1509617_1507902 or NODE_1_549108_547549

13. (S)-2-Acetolactate pyruvate-lyase (carboxylating), EC 2.2.1.6, 4.1.3.18
   TPP + (2S)-2-hydroxy-2-methyl-3-oxobutanoate ⇌ Pyruvate + 2-Hydroxyethyl-ThPP  (cytosol)
   Genes: NODE_1_1509617_1507902 or NODE_1_549108_547549

14. pyruvate:2-oxobutanoate acetaldehydetransferase (decarboxylating), EC 2.2.1.6, 4.1.3.18
   H+ + Pyruvate + 2-Oxobutyrate → CO2 + 2-Aceto-2-hydroxybutanoate  (cytosol)
   Genes: NODE_1_1509617_1507902 or NODE_1_549108_547549

15. ketol-acid reductoisomerase (2-Acetolactate), EC 1.1.1.86, 1.1.1.89
   H+ + NADPH + 2-Aceto-2-hydroxybutanoate ⇌ NADP + 2,3-Dihydroxy-3-methylvalerate  (cytosol)
   Genes: NODE_1_1062532_1061540

16. (R)-2,3-Dihydroxy-3-methylpentanoate hydro-lyase, EC 4.2.1.9
   2,3-Dihydroxy-3-methylvalerate → H2O + 3MOP  (cytosol)
   Genes: NODE_1_2175182_2173518 or NODE_1_2269763_2271433 or NODE_1_2232440_2234140

17. dihydroxy-acid dehydratase (2,3-dihydroxy-3-methylpentanoate), EC 4.2.1.9
   2,3-Dihydroxy-3-methylvalerate → H2O + (R)-2-Oxo-3-methylpentanoate  (cytosol)
   Genes: NODE_1_2175182_2173518 or NODE_1_2269763_2271433 or NODE_1_2232440_2234140

18. pyruvate:pyruvate acetaldehydetransferase (decarboxylating), EC 2.2.1.6, 4.1.3.18
   H+ + 2 Pyruvate → CO2 + (2S)-2-hydroxy-2-methyl-3-oxobutanoate  (cytosol)
   Genes: NODE_1_1509617_1507902 or NODE_1_549108_547549